One subsystem of 1262974.0 (lanl/friendlyNets), a genome-scale metabolic model of Succinatimonas sp. CAG:777: 11 reactions and 10 genes.
The model file names no subsystems; reactions are grouped by the subsystem or pathway that their identifiers have in BiGG, VMH, KEGG or MetaCyc, so a group may be only a fragment of its pathway.

1. acetyl-CoA:L-serine O-acetyltransferase, EC 2.3.1.30
   Acetyl-CoA + L-Serine → CoA + O-Acetyl-L-serine  (cytosol)
   Genes: CCX92368.1

2. O3-acetyl-L-serine:hydrogen-sulfide 2-amino-2-carboxyethyltransferase, EC 2.5.1.47, 2.5.1.65
   H2S + O-Acetyl-L-serine → Acetate + L-Cysteine  (cytosol)
   Genes: CCX91628.1

3. L-Cysteine:2-oxoglutarate aminotransferase, EC 2.6.1.1, 2.6.1.3
   2-Oxoglutarate + L-Cysteine ⇌ Mercaptopyruvate + L-Glutamate  (cytosol)
   Genes: CCX90345.1 or CCX92385.1 or CCX91099.1 or CCX90820.1

4. O-Succinyl-L-homoserine succinate-lyase (adding cysteine), EC 2.5.1.48, 4.2.99.9
   L-Cysteine + O-Succinyl-L-homoserine ⇌ (2R)-2-azaniumyl-4-{[(2R)-2-azaniumyl-2-carboxylatoethyl]sulfanyl}butanoate + Succinate + H+  (cytosol)
   Genes: CCX92701.1 or CCX90542.1

5. O-acetyl-L-homoserine acetate-lyase (L-homocysteine forming)
   O-Acetyl-L-homoserine + H2S2O3 + trdrd → Acetate + H+ + Sulfite + Homocysteine + trdox  (cytosol)
   Genes: CCX92701.1 or CCX90542.1

6. ATP:L-methionine S-adenosyltransferase, EC 2.5.1.6
   H2O + ATP + L-Methionine → S-Adenosyl-L-methionine + Phosphate + PPi + H+  (cytosol)
   Genes: CCX90132.1

7. O-acetyl-L-homoserine:hydrogen sulfide S-(3-amino-3-carboxypropyl)transferase, EC 2.5.1.49, 4.2.99.10
   H2S + O-Acetyl-L-homoserine → Acetate + Homocysteine  (cytosol)
   Genes: CCX92701.1 or CCX90542.1

8. Succinyl-CoA:L-homoserine O-succinyltransferase, EC 2.3.1.46
   Succinyl-CoA + L-Homoserine → CoA + O-Succinyl-L-homoserine  (cytosol)
   Genes: CCX91064.1

9. O4-succinyl-L-homoserine:hydrogen sulfide S-(3-amino-3-carboxypropyl)transferase, EC 2.5.1.-, 2.5.1.48
   O-Succinyl-L-homoserine + H2S → Succinate + Homocysteine  (cytosol)
   Genes: CCX92701.1 or CCX90542.1

10. 5-Methyltetrahydrofolate:L-homocysteine S-methyltransferase, EC 2.1.1.13
   L-Methionine + Tetrahydrofolate → Homocysteine + 5-Methyltetrahydrofolate  (cytosol)

11. S-Adenosyl-L-homocysteine hydrolase, EC 3.3.1.1
   H2O + S-Adenosyl-homocysteine → Homocysteine + Adenosine  (cytosol)

Subsystem: Cysteine and methionine metabolism